Inositol phosphate metabolism in an organism or community that the file does not name
Subsystem of 511145.12.PATRIC.KEGGprot.bhi (csbl/cdifficile_diet_interactions), a genome-scale metabolic model of an organism or community that the file does not name. It holds 5 reactions and 8 genes.
The model file names no subsystems; reactions are grouped by the subsystem or pathway that their identifiers have in BiGG, VMH, KEGG or MetaCyc, so a group may be only a fragment of its pathway.
Identifiers like eco:b2533 are KEGG genes, often of other species, which seem to stand in for this genome's matching genes.

1. 1D-myo-Inositol 1-phosphate phosphohydrolase (rxn30897_c), EC 3.1.3.25
   Inositol 1-phosphate + H2O => L-Inositol + Phosphate  (cytosol)
   Genes: eco:b2533

2. 1D-myo-Inositol 4-phosphate phosphohydrolase (rxn28169_c), EC 3.1.3.25
   Inositol 4-phosphate + H2O => Phosphate + L-Inositol  (cytosol)
   Genes: eco:b2533

3. scyllo-inositol:NADP+ oxidoreductase (rxn16801_c), EC 1.1.1.-, 1.1.1.371
   scyllo-Inositol + NADP <=> 2-Inosose + NADPH + H+  (cytosol)
   Genes: pay:PAU_02122 or bacq:DOE78_03270 or cale:FDN13_11665 or eol:Emtol_3117

4. D-Chiro-Inositol:Nad+ Oxidoreductase (rxn16798_c), EC 1.1.1.18, 1.1.1.369
   (+)-chiro-inositol + NAD <=> (2R,3R,4S,5S,6R)-2,3,4,5,6-pentahydroxycyclohexanone + NADH + H+  (cytosol)
   Genes: phy:AJ81_08215 or agv:OJF2_43990

5. 6-Phytase (rxn32084_c), EC 3.1.3.26, 3.1.3.62
   Phytate + H2O <=> Inositol 1,2,3,5,6-pentakisphosphate + Phosphate  (cytosol)
   Genes: eco:b0980

Genes: eco:b2533, pay:PAU_02122, bacq:DOE78_03270, cale:FDN13_11665, eol:Emtol_3117, phy:AJ81_08215, agv:OJF2_43990, eco:b0980